Glyoxylate Metabolism in an organism or community that the file does not name
Subsystem of SRR9206426.asm1 (Gibbons-Lab/2021_microbiome_course_data), a genome-scale metabolic model of an organism or community that the file does not name. It holds 5 reactions and 4 genes.
The model file names no subsystems; reactions are grouped by the subsystem or pathway that their identifiers have in BiGG, VMH, KEGG or MetaCyc, so a group may be only a fragment of its pathway.

1. 4HGLSD, EC 1.2.1.88
   L 4 Hydroxyglutamate semialdehyde + H2O + NAD+ <-> L erythro 4 Hydroxyglutamate + 2 H+ + NADH  (cytosol)
   Genes: k141_44_79
   Rhea 31243, 31244; KEGG R05051; MetaNetX MNXR95015

2. Dehydroglycine Hydratase (DHGLYH)
   Dehydroglycine + H2O + H+ -> Glyoxylate + Ammonium  (cytosol)
   Genes: none (spontaneous)

3. Glyoxalate carboligase (GLXCL), EC 4.1.1.47
   2 Glyoxylate + H+ -> 2-Hydroxy-3-oxopropanoate + CO2  (cytosol)
   Genes: k141_10_7
   Rhea 10136, 10137; KEGG R00013; MetaNetX MNXR100303

4. Glycolate dehydrogenase (NAD) (GLYCLTDx), EC 1.1.1.26, 1.1.1.29, 1.1.1.79
   Glyoxylate + H+ + NADH -> Glycolate + NAD+  (cytosol)
   Genes: k141_49_163 or k141_4_86
   Rhea 18229, 18230; KEGG R00717; MetaNetX MNXR100331

5. Glycolate dehydrogenase (NADP) (GLYCLTDy), EC 1.1.1.79
   Glyoxylate + H+ + NADPH -> Glycolate + NADP+  (cytosol)
   Genes: k141_49_163 or k141_4_86
   Rhea 10992, 10993; KEGG R00465; MetaNetX MNXR100332